Path2Models BMID000000140308: genome-scale metabolic model of Leptospira borgpetersenii serovar Hardjo-bovis (strain JB197)
Generated automatically from KEGG and MetaCyc with the SuBliMinaL Toolbox for the Path2Models project (PMID 24180668). The file also holds 878 placeholder transport steps without genes, one for each metabolite, which are not listed.

The model has 770 reactions, 1698 metabolites and 420 genes. Metabolites by compartment: intracellular 833, extracellular 832, biomass 33.
The model assigns no subsystems; reactions are grouped by the KEGG pathway of their KEGG reaction, so a group may be only a fragment of its pathway. Arrows are two-way because the pipeline did not curate directions.

Subsystems (reactions, genes):
- Purine metabolism: 68, 47
- Porphyrin and chlorophyll metabolism: 42, 29
- Pyrimidine metabolism: 38, 28
- Glycolysis / Gluconeogenesis: 37, 28
- Cysteine and methionine metabolism: 33, 22
- Phenylalanine, tyrosine and tryptophan biosynthesis: 29, 18
- Arginine and proline metabolism: 28, 17
- Pyruvate metabolism: 27, 28
- Citrate cycle (TCA cycle): 25, 24
- Valine, leucine and isoleucine biosynthesis: 24, 11
- Carbon fixation pathways in prokaryotes: 23, 38
- Aminoacyl-tRNA biosynthesis: 23, 25
- Amino sugar and nucleotide sugar metabolism: 22, 19
- Methane metabolism: 19, 23
- Valine, leucine and isoleucine degradation: 19, 19
- Fatty acid degradation: 19, 10
- Glycine, serine and threonine metabolism: 18, 20
- Galactose metabolism: 18, 7
- Fatty acid biosynthesis: 18, 7
- Folate biosynthesis: 18, 10
- Glyoxylate and dicarboxylate metabolism: 17, 21
- Alanine, aspartate and glutamate metabolism: 17, 14
- Carbon fixation in photosynthetic organisms: 16, 13
- Terpenoid backbone biosynthesis: 16, 12
- One carbon pool by folate: 16, 9
- Pantothenate and CoA biosynthesis: 16, 13
- Fructose and mannose metabolism: 14, 11
- Reactions with no subsystem: 14, 26
- Fatty acid elongation: 14, 8
- Peptidoglycan biosynthesis: 14, 11
- Pentose phosphate pathway: 13, 11
- Lysine biosynthesis: 13, 11
- Lipopolysaccharide biosynthesis: 13, 13
- Nicotinate and nicotinamide metabolism: 13, 8
- Glutathione metabolism: 12, 11
- Glycerophospholipid metabolism: 11, 11
- Biotin metabolism: 11, 9
- Propanoate metabolism: 10, 13
- Sulfur metabolism: 10, 9
- Histidine metabolism: 10, 13
- Butanoate metabolism: 9, 17
- Ubiquinone and other terpenoid-quinone biosynthesis: 9, 5
- Selenocompound metabolism: 9, 7
- Thiamine metabolism: 9, 8
- Riboflavin metabolism: 9, 5
- Vitamin B6 metabolism: 9, 5
- Starch and sucrose metabolism: 8, 5
- Chloroalkane and chloroalkene degradation: 8, 4
- Lysine degradation: 7, 11
- Tryptophan metabolism: 7, 7
- Nitrogen metabolism: 7, 5
- beta-Alanine metabolism: 7, 8
- Phenylalanine metabolism: 7, 4
- Biosynthesis of unsaturated fatty acids: 6, 7
- C5-Branched dibasic acid metabolism: 6, 8
- D-Glutamine and D-glutamate metabolism: 6, 6
- Streptomycin biosynthesis: 6, 9
- Glycerolipid metabolism: 6, 6
- Lipoic acid metabolism: 6, 3
- Aminobenzoate degradation: 5, 5
- Inositol phosphate metabolism: 4, 4
- Pentose and glucuronate interconversions: 4, 4
- Tyrosine metabolism: 4, 3
- Polyketide sugar unit biosynthesis: 4, 5
- Sphingolipid metabolism: 4, 2
- Dioxin degradation: 4, 1
- Ascorbate and aldarate metabolism: 3, 2
- Benzoate degradation: 3, 5
- Cyanoamino acid metabolism: 3, 3
- Glucosinolate biosynthesis: 3, 1
- Arachidonic acid metabolism: 3, 3
- Limonene and pinene degradation: 3, 2
- Novobiocin biosynthesis: 2, 3
- Isoquinoline alkaloid biosynthesis: 2, 2
- Tropane, piperidine and pyridine alkaloid biosynthesis: 2, 2
- Chlorocyclohexane and chlorobenzene degradation: 2, 2
- D-Alanine metabolism: 2, 3
- Naphthalene degradation: 2, 1
- Retinol metabolism: 2, 1
- Synthesis and degradation of ketone bodies: 1, 2
- Caprolactam degradation: 1, 1
- Benzoxazinoid biosynthesis: 1, 1
- Butirosin and neomycin biosynthesis: 1, 1
- Biosynthesis of vancomycin group antibiotics: 1, 1
- Toluene degradation: 1, 1
- Zeatin biosynthesis: 1, 1
- N-Glycan biosynthesis: 1, 2
- Ethylbenzene degradation: 1, 1
- Taurine and hypotaurine metabolism: 1, 2
- Penicillin and cephalosporin biosynthesis: 1, 1
- Biosynthesis of ansamycins: 1, 2
- Geraniol degradation: 1, 1
- Xylene degradation: 1, 1

Biomass reaction BIOMASS_REACTION: glycine + L-tyrosine zwitterion + L-aspartate(1-) + L-lysinium(1+) + L-threonine zwitterion + L-isoleucine zwitterion + L-leucine zwitterion + L-valine zwitterion + L-argininium(1+) + L-asparagine zwitterion + glutamate(1-) + L-glutamine zwitterion + L-proline + L-histidine zwitterion + L-alanine zwitterion + L-serine + L-cysteine zwitterion + L-methionine zwitterion + L-phenylalanine + L-tryptophan zwitterion + AMP + GMP(3-) + CMP + UMP(2-) + dAMP + dGMP(2-) + dCMP(2-) + dTMP + glycogen + ATP => ADP + phosphate + biomass